Arginine and proline metabolism in an organism or community that the file does not name
Subsystem of W298_S161.asm1 (Gibbons-Lab/2023_cdiff_venturelli), a genome-scale metabolic model of an organism or community that the file does not name. It holds 22 reactions and 29 genes.
The model file names no subsystems; reactions are grouped by the subsystem or pathway that their identifiers have in BiGG, VMH, KEGG or MetaCyc, so a group may be only a fragment of its pathway.

1. Aminobutyraldehyde dehydrogenase, EC 1.2.1.-, 1.2.1.19, 1.2.1.3
   4-Aminobutanal + H2O + Nicotinamide adenine dinucleotide => 4-Aminobutanoate + 2 H+ + Nicotinamide adenine dinucleotide - reduced  (cytosol)
   Genes: W298_S161_k141_128_132

2. 4-aminobutyrate transaminase, EC 2.6.1.19
   4-Aminobutanoate + 2-Oxoglutarate => L-Glutamate + Succinic semialdehyde  (cytosol)
   Genes: W298_S161_k141_128_82

3. Acetylornithine transaminase, EC 2.6.1.11
   N2-Acetyl-L-ornithine + 2-Oxoglutarate <=> N-Acetyl-L-glutamate 5-semialdehyde + L-Glutamate  (cytosol)
   Genes: W298_S161_k141_57_54

4. N-acetyl-g-glutamyl-phosphate reductase, EC 1.2.1.38
   N-Acetyl-L-glutamate 5-semialdehyde + Nicotinamide adenine dinucleotide phosphate + Phosphate <=> N-Acetyl-L-glutamyl 5-phosphate + H+ + Nicotinamide adenine dinucleotide phosphate - reduced  (cytosol)
   Genes: W298_S161_k141_57_51

5. Succinate-semialdehyde dehydrogenase (NAD), EC 1.2.1.16, 1.2.1.24
   H2O + Nicotinamide adenine dinucleotide + Succinic semialdehyde => 2 H+ + Nicotinamide adenine dinucleotide - reduced + Succinate  (cytosol)
   Genes: W298_S161_k141_119_232

6. Succinate-semialdehyde dehydrogenase (NADP), EC 1.2.1.16, 1.2.1.79
   H2O + Nicotinamide adenine dinucleotide phosphate + Succinic semialdehyde => 2 H+ + Nicotinamide adenine dinucleotide phosphate - reduced + Succinate  (cytosol)
   Genes: W298_S161_k141_119_232 or W298_S161_k141_19_4

7. Acetylglutamate kinase, EC 2.7.2.8
   N-Acetyl-L-glutamate + ATP => N-Acetyl-L-glutamyl 5-phosphate + ADP  (cytosol)
   Genes: W298_S161_k141_57_53

8. Acetylornithine deacetylase, EC 3.5.1.14, 3.5.1.16
   N2-Acetyl-L-ornithine + H2O => Acetate + Ornithine  (cytosol)
   Genes: W298_S161_k141_29_205 or W298_S161_k141_97_202 or W298_S161_k141_9_209

9. Ornithine carbamoyltransferase, EC 2.1.3.3
   Carbamoyl phosphate + Ornithine <=> L-Citrulline + H+ + Phosphate  (cytosol)
   Genes: W298_S161_k141_57_55

10. Argininosuccinate synthase, EC 6.3.4.5
   L-Aspartate + ATP + L-Citrulline => AMP + N(omega)-(L-Arginino)succinate + H+ + Diphosphate  (cytosol)
   Genes: W298_S161_k141_57_260

11. Argininosuccinate lyase, EC 4.3.2.1
   N(omega)-(L-Arginino)succinate <=> L-Arginine + Fumarate  (cytosol)
   Genes: W298_S161_k141_119_394

12. Arginine decarboxylase, EC 4.1.1.19
   L-Arginine + H+ => Agmatine + CO2  (cytosol)
   Genes: W298_S161_k141_32_80 or W298_S161_k141_84_137

13. Agmatinase, EC 3.5.3.11
   Agmatine + H2O => Putrescine + Urea  (cytosol)
   Genes: W298_S161_k141_32_77

14. Spermidine synthase, EC 2.5.1.16
   S-Adenosylmethioninamine + Putrescine => 5-Methylthioadenosine + H+ + Spermidine  (cytosol)
   Genes: W298_S161_k141_32_78

15. Methylthioadenosine nucleosidase, EC 3.2.2.16, 3.2.2.9
   5-Methylthioadenosine + H2O => 5-Methylthio-D-ribose + Adenine  (cytosol)
   Genes: W298_S161_k141_8_109

16. 5-methylthioribose kinase, EC 2.7.1.100
   5-Methylthio-D-ribose + ATP => 5-Methylthio-5-deoxy-D-ribose 1-phosphate + ADP + H+  (cytosol)

17. 5-methylthioribose-1-phosphate isomerase, EC 5.3.1.23
   5-Methylthio-5-deoxy-D-ribose 1-phosphate <=> 5-Methylthio-5-deoxy-D-ribulose 1-phosphate  (cytosol)

18. Ornithine cyclodeaminase, EC 4.3.1.12
   Ornithine <=> Ammonium + L-Proline  (cytosol)
   Genes: W298_S161_k141_115_14

19. PROR
   L-Proline <=> D-Proline + H+  (cytosol)
   Genes: W298_S161_k141_29_222 or W298_S161_k141_45_59 or W298_S161_k141_53_85 or W298_S161_k141_57_57

20. Adenosylmethionine decarboxylase, EC 4.1.1.50
   S-Adenosyl-L-methionine + H+ => S-Adenosylmethioninamine + CO2  (cytosol)
   Genes: W298_S161_k141_32_79

21. Carbamoyl-phosphate synthase (glutamine-hydrolysing), EC 6.3.5.5
   2 ATP + L-Glutamine + H2O + Bicarbonate => 2 ADP + Carbamoyl phosphate + L-Glutamate + 2 H+ + Phosphate  (cytosol)
   Genes: W298_S161_k141_75_2 or W298_S161_k141_82_2 or (W298_S161_k141_75_2 and W298_S161_k141_75_3) or (W298_S161_k141_75_3 and W298_S161_k141_82_2)

22. Pyrroline-5-carboxylate reductase, EC 1.5.1.2
   1-Pyrroline-5-carboxylate + 2 H+ + Nicotinamide adenine dinucleotide phosphate - reduced => Nicotinamide adenine dinucleotide phosphate + L-Proline  (cytosol)
   Genes: W298_S161_k141_119_5 or W298_S161_k141_45_104

Genes: W298_S161_k141_128_82, W298_S161_k141_128_132, W298_S161_k141_57_53, W298_S161_k141_29_205, W298_S161_k141_97_202, W298_S161_k141_9_209, W298_S161_k141_57_54, W298_S161_k141_32_79, W298_S161_k141_32_77, W298_S161_k141_57_51, W298_S161_k141_32_80, W298_S161_k141_84_137, W298_S161_k141_119_394, W298_S161_k141_57_260, W298_S161_k141_75_2, W298_S161_k141_82_2, W298_S161_k141_75_3, W298_S161_k141_8_109, W298_S161_k141_57_55, W298_S161_k141_115_14, W298_S161_k141_119_5, W298_S161_k141_45_104, W298_S161_k141_29_222, W298_S161_k141_45_59, W298_S161_k141_53_85, W298_S161_k141_57_57, W298_S161_k141_32_78, W298_S161_k141_119_232, W298_S161_k141_19_4